# Chloroalkane and chloroalkene degradation - Klebsiella michiganensis M1
KEGG pathway kom00625
Organism: Klebsiella michiganensis M1 (Prokaryotes > Bacteria > Enterobacteria > Klebsiella)
Projected from a reference pathway through KEGG orthologs, so not all of it need apply to this organism.
Class: Metabolism > Xenobiotics biodegradation and metabolism

Reactions:
* Formaldehyde => Formate. Formaldehyde + NAD+ + H2O <=> Formate + NADH + H+ (R00604, EC 1.2.1.46). Catalysed by glutathione-independent formaldehyde dehydrogenase: HR38_01420.
* trans-3-Chloro-2-propene-1-ol => trans-3-Chloroallyl aldehyde. trans-3-Chloro-2-propene-1-ol + NAD+ <=> trans-3-Chloroallyl aldehyde + NADH + H+ (R05233, EC 1.1.1.1). Catalysed by alcohol dehydrogenase: HR38_05710; S-(hydroxymethyl)glutathione dehydrogenase / alcohol dehydrogenase: HR38_17925, HR38_01335; acetaldehyde dehydrogenase / alcohol dehydrogenase: HR38_21320.
* cis-3-Chloro-2-propene-1-ol => cis-3-Chloroallyl aldehyde. cis-3-Chloro-2-propene-1-ol + NAD+ <=> cis-3-Chloroallyl aldehyde + NADH + H+ (R05234, EC 1.1.1.1). Catalysed by alcohol dehydrogenase: HR38_05710; S-(hydroxymethyl)glutathione dehydrogenase / alcohol dehydrogenase: HR38_17925, HR38_01335; acetaldehyde dehydrogenase / alcohol dehydrogenase: HR38_21320.
* Acetylene => Ethylene. Acetylene + Reduced ferredoxin + 2 H+ + ATP + H2O <=> Ethylene + Oxidized ferredoxin + ADP + Orthophosphate (R05496, EC 1.18.6.1). Catalysed by nitrogenase molybdenum-iron protein alpha chain: HR38_23010; nitrogenase iron protein NifH: nifH (HR38_23005); nitrogenase molybdenum-iron protein beta chain: HR38_23015.
